AGORA2 Escherichia coli KTE203, a genome-scale metabolic model of Escherichia coli KTE203: subsystems with one or two reactions

- (Hydroxymethylphenyl)succinyl-CoA + NAD+ ⇌ Benzoylsuccinyl-CoA + H+ + NADH in the cytosol. (3S)-3-Hydroxyacyl-CoA:NAD+ oxidoreductase, encoded by A15G_RS18890 or A15G_RS04955.
- 4-Methylmuconolactone ⇌ 3-Methylmuconolactone in the cytosol. 4-Carboxymethyl-4-methylbut-2-en-1,4-olide methylmutase, encoded by WP_001295318.1.
Subsystem: Toluene degradation

- 3-hydroxypropanoyl-CoA(4-) ⇌ H2O + acryloyl-CoA(4-) in the cytosol. 3-Hydroxypropionyl-CoA hydro-lyase, encoded by (A15G_RS04955 or A15G_RS18890) or (A15G_RS07240 or WP_001069469.1).
Subsystem: Carbon fixation pathways in prokaryotes

- 2-Aminobut-2-enoate + H2O ⇌ 2-Oxobutanoate + Ammonium in the cytosol. 2-Aminobut-2-enoate aminohydrolase (spontaneous), encoded by A15G_RS06915.
Subsystem: Glycine, serine and threonine metabolism

- Biuret + H2O ⇌ Allophanate + Ammonium in the cytosol. biuret amidohydrolase, encoded by WP_000114984.1 or A15G_RS21620.
- Biuret + H2O + H+ ⇌ CO2 + Ammonium + Urea in the cytosol. Biuret amidohydrolase, encoded by A15G_RS21620 or WP_000114984.1.
Subsystem: Atrazine degradation

- Benzamide [extracellular space] ⇌ Benzamide [periplasm]. Benzamide diffusion extracellular to periplasm, no gene assigned.
Subsystem: Transport, extracellular

- (3S)-Citryl-CoA ⇌ Acetyl-CoA + H+ + Oxaloacetate in the cytosol. (3S)-citryl-CoA oxaloacetate-lyase (acetyl-CoA-forming), encoded by WP_000478706.1 or A15G_RS10800.
Subsystem: C5-branched dibasic acid metabolism

- 2 Ferrocytochrome C + Hydrogen peroxide + 2 H+ → 2 Ferricytochrome c + 2 H2O in the cytosol. Cytochrome c peroxidase (EC 1.11.1.5), encoded by WP_000784805.1.
- H2O + Diphosphate → H+ + 2 phosphate in the cytosol. Inorganic Diphosphatase (EC 3.6.1.1), encoded by WP_000055072.1 or A15G_RS16930.
Subsystem: Oxidative phosphorylation

- 25(S)-trihydroxycoprostanoyl-CoA + NAD+ ⇌ 3a,7a-Dihydroxy-5b-24-oxocholestanoyl-CoA + H+ + NADH in the cytosol. 3alpha,7alpha,24-trihydroxy-5beta-cholestanoyl-CoA oxidoreductase (NAD), encoded by A15G_RS04955 or A15G_RS18890.
- 11-deoxycorticosterone ⇌ 20-Hydroxy-3-oxopregn-4-en-21-al in the cytosol. 11-Deoxycorticosterone ketol-isomerase, encoded by WP_000724153.1 or A15G_RS02890.
Subsystem: Steroid metabolism

- H2O + Isochorismate → 2,3-Dihydro-2,3-dihydroxybenzoate + Pyruvate in the cytosol. isochorismatase (EC 3.3.2.1), encoded by A15G_RS13395.
- 2,3-Dihydro-2,3-dihydroxybenzoate + NAD+ ⇌ 2,3-Dihydroxybenzoate + H+ + NADH in the cytosol. 2,3-dihydro-2,3-dihydroxybenzoate dehydrogenase (EC 1.3.1.28), encoded by A15G_RS13390.
Subsystem: Biosynthesis of siderophore group nonribosomal peptides

- 2,3-Dimethylmalate ⇌ Propionate + Pyruvate in the cytosol. 2,3-Dimethylmalate pyruvate-lyase, encoded by WP_000639996.1.
- Methylitaconate ⇌ 2,3-Dimethylmaleate in the cytosol. Methylitaconate delta2-delta3-isomerase, encoded by WP_000151582.1.
Subsystem: Nicotine degradation

- FAD + H2O + trimethylamine → FADH2 + H+ + Trimethylamine N-oxide in the cytosol. NADH:trimethylamine-N-oxide oxidoreductase, irreversible, encoded by A15G_RS07130 or A15G_RS11455.
- 2 H+ + NADH + Trimethylamine N-oxide → H2O + NAD+ + trimethylamine in the cytosol. NADH:trimethylamine-N-oxide oxidorductase, irreversible, encoded by A15G_RS11455 or A15G_RS07130.
Subsystem: Primary amine metabolism

- 2-Oxoglutarate + Gibberellin A9 + O2 ⇌ CO2 + Gibberellin A4 + Succinate in the cytosol. (Gibberellin-9),2-oxoglutarate:oxygen oxidoreductase (3beta-hydroxylating), encoded by WP_000004049.1.
- 2-Oxoglutarate + Gibberellin 20 + O2 → CO2 + Gibberellin 1 + Succinate in the cytosol. (Gibberellin-20),2-oxoglutarate:oxygen oxidoreductase (3beta-hydroxylating), encoded by WP_000004049.1.
Subsystem: Diterpenoid biosynthesis

- H2O + Lactulose → D-Fructose + D-Galactose in the cytosol. B-galactosidase (Lactulose), encoded by 1181749.3.1558_12.peg or 1181749.3.4358_12.peg.
Subsystem: Heparan sulfate degradation

- L-Glutamyl-tRNA(Glu) + H+ + NADPH → L-Glutamate 1-semialdehyde + NADP+ + tRNA (Glu) in the cytosol. glutamyl-tRNA reductase (EC 1.2.1.70), encoded by A15G_RS10340 or WP_000173200.1.
- ATP + L-glutamate + tRNA (Glu) → AMP + L-Glutamyl-tRNA(Glu) + Diphosphate in the cytosol. Glutamyl-tRNA synthetase (EC 6.1.1.17), encoded by A15G_RS04710.
Subsystem: tRNA Charging

- gibberellin A1(1-) + H2O → GA2 + D-Galactose in the cytosol. Beta-Galactosidase (EC 3.2.1.23), encoded by WP_001615921.1 or A15G_RS14605.
Subsystem: Glycosphingolipid metabolism

- 5(S)-HPETE(1-) + 2 Reduced glutathione → 5(S)-HETE + Oxidized glutathione + H2O in the cytosol. Glutathione Peroxidase (EC 1.11.1.9), encoded by WP_001154187.1 or A15G_RS07920.
Subsystem: Arachidonic acid metabolism

- 3a,7a-Dihydroxy-5b-24-oxocholestanoyl-CoA + CoA → chenodeoxycholoyl coenzyme a + Propanoyl-CoA in the cytosol. Propanoyl Coenzyme A C-Acyltransferase cytosolic, encoded by A15G_RS14615 or WP_001361018.1.
- NAD+ + 5beta-cholestane-3alpha,7alpha,26-triol ⇌ H+ + NADH + 3alpha,7alpha-dihydroxy-5beta-cholestan-26-al in the cytosol. Alcohol Dehydrogenase Bile Acid Biosynthesis, encoded by WP_001345756.1 or A15G_RS16750 or A15G_RS14690 or A15G_RS20180 or A15G_RS10205 or WP_001389176.1.
Subsystem: Bile acid synthesis

- L-cysteate(1-) + H+ → CO2 + Taurine in the cytosol. 3-Sulfoalanine Carboxy-Lyase (EC 4.1.1.15, 4.1.1.29), encoded by WP_001616436.1 or WP_001615833.1 or A15G_RS11215 or WP_000671170.1.
- L-arginine + Taurine ⇌ Ornithine + Taurocyamine in the cytosol. L-arginine:taurine amidinotransferase, encoded by A15G_RS12315 or A15G_RS16145 or WP_001615874.1 or A15G_RS04460 or A15G_RS18350.
Subsystem: Taurine and hypotaurine metabolism

- Protein serine ⇌ [Protein]-D-serine in the cytosol. [Protein]-L-serine epimerase, encoded by A15G_RS18240 or WP_000201827.1.
- ATP + Protein histidine → ADP + H+ + Protein N-pros-phosphohistidine in the cytosol. ATP:protein-L-histidine N(pi)-phosphotransferase, encoded by A15G_RS05175 or A15G_RS01250 or WP_000095707.1.
Subsystem: Histone phosphorylation

- cis-2-Methyl-5-isopropylhexa-2,5-dienal + H2O + NAD+ ⇌ cis-2-Methyl-5-isopropylhexa-2,5-dienoic acid + 2 H+ + NADH in the cytosol. cis-2-Methyl-5-isopropylhexa-2,5-dienal dehydrogenase, encoded by WP_001289165.1 or A15G_RS20940 or WP_000799956.1.
- H2O + NAD+ + trans-2-Methyl-5-isopropylhexa-2,5-dienal ⇌ 2 H+ + NADH + trans-2-Methyl-5-isopropylhexa-2,5-dienoic acid in the cytosol. trans-2-Methyl-5-isopropylhexa-2,5-dienal dehydrogenase, encoded by A15G_RS20940 or WP_001289165.1 or WP_000799956.1.
Subsystem: Limonene and pinene degradation

- 2-Methylnaphthalene + Fumarate → Naphthyl-2-methyl-succinic acid in the cytosol. Spore photoproduct lyase (EC 4.1.99.-), encoded by WP_001076997.1.
- Naphthyl-2-methyl-succinic acid + Succinyl-CoA ⇌ Naphthyl-2-methyl-succinyl-CoA + Succinate in the cytosol. Acetyl-CoA:acetoacetyl-CoA transferase, alpha subunit (EC 2.8.3.8) (EC 2.8.3.-), encoded by A15G_RS08000 and A15G_RS08000.
Subsystem: Naphthalene degradation

- Ornithine ⇌ D-ornithinium(1+) in the cytosol. Ornithine racemase, encoded by A15G_RS18890 or A15G_RS04955.
Subsystem: D-Arginine and D-ornithine metabolism

- (Z)-Phenylacetaldehyde oxime ⇌ Benzyl cyanide + H2O in the cytosol. (Z)-phenylacetaldehyde-oxime hydro-lyase, encoded by A15G_RS17785 or A15G_RS10445 or WP_000197840.1.
Subsystem: Cyanoamino acid metabolism

- H2O + pantetheine → cysteaminium + (R)-Pantothenate in the cytosol. (R)-Pantetheine Amidohydrolase (EC 3.5.1.92), encoded by WP_000368492.1 or A15G_RS07750.
- N-[(R)-pantothenoyl]-L-cysteinate + ATP ⇌ N-((R)-4-Phosphopantothenoyl)-L-cysteine + ADP + H+ in the cytosol. ATP:Pantothenate 4-Phosphotransferase (EC 2.7.1.33), encoded by A15G_RS18205.
Subsystem: CoA catabolism

- ATP + Lipoate ⇌ lipoyl-AMP(1-) + Diphosphate in the cytosol. RE1944 (EC 2.3.1.65), encoded by A15G_RS16265 or A15G_RS16270.
Subsystem: Lipoate metabolism

- H2O + Sedoheptulose 1,7-bisphosphate → phosphate + Sedoheptulose 7-phosphate in the cytosol. Sedoheptulose 1,7-bisphosphate 1-phosphohydrolase, encoded by A15G_RS06510.
Subsystem: Carbon fixation in photosynthetic organisms

- S-Adenosyl-L-methionine + Phospholipid olefinic fatty acid ⇌ S-Adenosyl-L-homocysteine + H+ + Phospholipid methylene fatty acid in the cytosol. S-Adenosyl-L-methionine:unsaturated-phospholipid methyltransferase, encoded by A15G_RS18945.
Subsystem: Isoquinoline alkaloid biosynthesis

- ATP + H2O + Selenide → AMP + phosphate + Selenophosphate in the cytosol. Selenophosphate Synthase (EC 2.7.9.3), encoded by A15G_RS07650 or (WP_000371928.1 or WP_001299203.1).
Subsystem: Selenoamino acid metabolism